Pentose and glucuronate interconversions in an organism or community that the file does not name
Subsystem of SRR9274719.asm1 (Gibbons-Lab/2021_microbiome_course_data), a genome-scale metabolic model of an organism or community that the file does not name. It holds 7 reactions and 4 genes.
The model file names no subsystems; reactions are grouped by the subsystem or pathway that their identifiers have in BiGG, VMH, KEGG or MetaCyc, so a group may be only a fragment of its pathway.

- Alpha-L-Arabinan (3 subunits) + 2 H2O -> 3 L-Arabinose in the extracellular space. Alpha-N-arabinofuranosidase, encoded by k141_3_7.
- D-Arabitol [extracellular space] + H+ [extracellular space] -> D-Arabitol [cytosol] + H+ [cytosol]. D-arabinitol transport in via proton symporter, encoded by k141_12_60.
- D-Arabitol + NAD+ <-> H+ + NADH + D-Xylulose in the cytosol. D-arabitol dehydrogenase (EC 1.1.1.11), no gene assigned.
- L-Arabinose + H+ + NADPH -> L Arabinitol + NADP+ in the cytosol. Arabinose reductase (EC 1.1.1.2, 1.1.1.21), encoded by k141_28_49 or k141_48_97.
- H+ [extracellular space] + Ribitol [extracellular space] -> H+ [cytosol] + Ribitol [cytosol]. Ribitol transport in via proton symporter, encoded by k141_12_60.
- NAD+ + Ribitol <-> H+ + NADH + D-Ribulose in the cytosol. Ribitol dehydrogenase (EC 1.1.1.56), no gene assigned.
- ATP + D-Ribulose -> ADP + H+ + D-Ribulose 5-phosphate in the cytosol. D-ribulokinase (D-ribulose) (EC 2.7.1.16, 2.7.1.47), no gene assigned.

Genes: k141_3_7, k141_12_60, k141_28_49, k141_48_97